One subsystem of C_beijerinckii_791 (DriesClose/Validation-PaRMMoSaHN), a genome-scale metabolic model of an organism or community that the file does not name: 5 reactions and 1 gene.

1. GTP 7,8-8,9-dihydrolase, EC 3.5.4.16
   H2O + GTP => 2 H+ + Formate + 7,8-Dihydroneopterin 3'-triphosphate  (cytosol)
   Genes: HFBJIN_13255
   KEGG R00424; MetaNetX MNXR100453

2. formamidopyrimidine nucleoside triphosphate amidohydrolase, EC 3.5.4.16
   H2O + Formamidopyrimidine nucleoside triphosphate <=> H+ + Formate + 2,5-Diaminopyrimidine nucleoside triphosphate  (cytosol)
   Genes: HFBJIN_13255
   MetaNetX MNXR105382

3. 2,5-Diaminopyrimidine nucleoside triphosphate mutase, EC 3.5.4.16
   2,5-Diaminopyrimidine nucleoside triphosphate <=> 2,5-Diamino-6-(5'-triphosphoryl-3',4'-trihydroxy-2'-oxopentyl)- amino-4-oxopyrimidine  (cytosol)
   Genes: HFBJIN_13255
   KEGG R05048; MetaNetX MNXR105383

4. 2-Amino-4-hydroxy-6-(erythro-1,2,3-trihydroxypropyl) dihydropteridine triphosphate hydrolase, EC 3.5.4.16
   2,5-Diamino-6-(5'-triphosphoryl-3',4'-trihydroxy-2'-oxopentyl)- amino-4-oxopyrimidine => H2O + 7,8-Dihydroneopterin 3'-triphosphate  (cytosol)
   Genes: HFBJIN_13255
   KEGG R04639; MetaNetX MNXR105370

5. GTP 8,9-hydrolase, EC 3.5.4.16
   H2O + GTP => H+ + Formamidopyrimidine nucleoside triphosphate  (cytosol)
   Genes: HFBJIN_13255
   MetaNetX MNXR105308

Subsystem: threo-tetrahydrobiopterin biosynthesis